De Novo Triacylglycerol Biosynthesis TG(18:3(9Z,12Z,15Z)/14:0/22:5(7Z,10Z,13Z,16Z,19Z)) (SMP0157850, PW159519)

Organism: Bos taurus
Category: Metabolite Pathway / Metabolic
Propagated by homology from SMP0025629

Description
A triglyceride (TG, triacylglycerol, TAG, or triacylglyceride) is an ester derived from glycerol and three fatty acids. Triglycerides are the main constituents of body fat in humans and other animals, as well as vegetable fat. They are also present in the blood to enable the bidirectional transference of adipose fat and blood glucose from the liver, and are a major component of human skin oils. (Wikipedia) De novo biosynthesis of triglycerides is also known as the phosphatidic acid pathway, and it is mainly associated with the liver and adipose tissue. All membrane-localized enzymes are coloured dark green in the image. First, dihydroxyacetone phosphate (or glycerone phosphate) from glycolysis is used by the cytosolic enzyme glycerol-3-phosphate dehydrogenase [NAD(+)] to synthesize sn-glycerol 3-phosphate. Second, the mitochondrial outer membrane enzyme glycerol-3-phosphate acyltransferase esterifies an acyl-group to the sn-1 position of sn-glycerol 3-phosphate to form 1-acyl-sn-glycerol 3-phosphate (lysophosphatidic acid or LPA). The next three steps are localized to the endoplasmic reticulum membrane. The enzyme 1-acyl-sn-glycerol-3-phosphate acyltransferase converts LPA into phosphatidic acid (1,2-diacyl-sn-glycerol 3-phosphate) by esterifying an acyl-group to the sn-2 position of the glycerol backbone. Next, magnesium-dependent phosphatidate phosphatase catalyzes the conversion of phosphatidic acid into diacylglycerol. Last, the enzyme diacylglycerol O-acyltransferase synthesizes triacylglycerol from diacylglycerol and a fatty acyl-CoA.

Proteins
Glycerol-3-phosphate dehydrogenase [NAD(+)], cytoplasmic (GPD1, Q5EA88)

Metabolites
Clupanodonoyl-CoA; Coenzyme A; DG(18:3(9Z,12Z,15Z)/14:0/0:0); Dihydroxyacetone phosphate; Glycerol 3-phosphate; Hydrogen Ion; LysoPA(18:3(9Z,12Z,15Z)/0:0); NAD; NADH; PA(18:3(9Z,12Z,15Z)/14:0); Phosphate; Tetradecanoyl-CoA ; TG(18:3(9Z,12Z,15Z)/14:0/22:5(7Z,10Z,13Z,16Z,19Z)); Water; α-Linolenoyl-CoA

Reactions among these elements
1. Dihydroxyacetone phosphate + NADH => Glycerol 3-phosphate + NAD; catalyst: Glycerol-3-phosphate dehydrogenase [NAD(+)], cytoplasmic (GPD1)
2. α-Linolenoyl-CoA + Glycerol 3-phosphate => Coenzyme A + LysoPA(18:3(9Z,12Z,15Z)/0:0); catalyst: Glycerol-3-phosphate acyltransferase (GNPAT)
3. LysoPA(18:3(9Z,12Z,15Z)/0:0) + Tetradecanoyl-CoA  => Coenzyme A + PA(18:3(9Z,12Z,15Z)/14:0); catalyst: 1-Acyl-sn-glycerol-3-phosphate acyltransferase
4. PA(18:3(9Z,12Z,15Z)/14:0) + Water => DG(18:3(9Z,12Z,15Z)/14:0/0:0) + Phosphate; catalyst: Phosphatidate phosphatase
5. DG(18:3(9Z,12Z,15Z)/14:0/0:0) + Clupanodonoyl-CoA => TG(18:3(9Z,12Z,15Z)/14:0/22:5(7Z,10Z,13Z,16Z,19Z)) + Coenzyme A; catalyst: Diacylglycerol O-acyltransferase

References
PMID 16305752, PMID 16276094, PMID 11860120, PMID 19393038, PMID 11827942, PMID 12077321